Lysine degradation - Agaricus bisporus var. bisporus H97
KEGG pathway abv00310
Organism: Agaricus bisporus var. bisporus H97 (Eukaryotes > Fungi > Basidiomycetes > Agaricomycetes)
The steps and any description are KEGG's general ones. This genome's genes are matched to them by orthology.
Class: Metabolism > Amino acid metabolism

Lysine degradation, lysine => saccharopine => acetoacetyl-CoA (module M00032, partly present):
Step 1: L-Lysine => N6-(L-1,3-Dicarboxypropyl)-L-lysine. N6-(L-1,3-Dicarboxypropyl)-L-lysine + NADP+ + H2O <=> L-Lysine + 2-Oxoglutarate + NADPH + H+ (R00716, EC 1.5.1.8). Catalysed by alpha-aminoadipic semialdehyde synthase: AGABI2DRAFT_188762 (AGABI2DRAFT188762).
Step 2: N6-(L-1,3-Dicarboxypropyl)-L-lysine <=> L-2-Aminoadipate 6-semialdehyde. N6-(L-1,3-Dicarboxypropyl)-L-lysine + NAD+ + H2O <=> L-Glutamate + L-2-Aminoadipate 6-semialdehyde + NADH + H+ (R02313, EC 1.5.1.9). Catalysed by alpha-aminoadipic semialdehyde synthase: AGABI2DRAFT_188762.
Step 3: L-2-Aminoadipate 6-semialdehyde => L-2-Aminoadipate. L-2-Aminoadipate 6-semialdehyde + NAD+ + H2O <=> L-2-Aminoadipate + NADH + H+ (R03102, EC 1.2.1.31). Catalysed by aldehyde dehydrogenase family 7 member A1: AGABI2DRAFT_194900 (AGABI2DRAFT194900). Alternatively: L-2-Aminoadipate 6-semialdehyde + NADP+ + H2O <=> L-2-Aminoadipate + NADPH + H+ (R03103, EC 1.2.1.31). Catalysed by aldehyde dehydrogenase family 7 member A1: AGABI2DRAFT_194900.
Step 4: L-2-Aminoadipate <=> 2-Oxoadipate. Reaction R01939. No gene is listed for this step.
Step 5: 2-Oxoadipate + Enzyme N6-(lipoyl)lysine => [Dihydrolipoyllysine-residue succinyltransferase] S-glutaryldihydrolipoyllysine. 2-Oxoadipate + Enzyme N6-(lipoyl)lysine <=> [Dihydrolipoyllysine-residue succinyltransferase] S-glutaryldihydrolipoyllysine + CO2 (R01940, EC 1.2.4.-). Catalysed by 2-oxoadipate dehydrogenase E1 component: AGABI2DRAFT_179884 (AGABI2DRAFT179884). Alternatively: 2-Oxoadipate + Thiamin diphosphate <=> 4-Carboxy-1-hydroxybutyryl-ThPP + CO2 (R13166, EC 1.2.4.-). Catalysed by 2-oxoadipate dehydrogenase E1 component: AGABI2DRAFT_179884. Then: 4-Carboxy-1-hydroxybutyryl-ThPP + Enzyme N6-(lipoyl)lysine <=> [Dihydrolipoyllysine-residue succinyltransferase] S-glutaryldihydrolipoyllysine + Thiamin diphosphate (R13167, EC 1.2.4.-). Catalysed by 2-oxoadipate dehydrogenase E1 component: AGABI2DRAFT_179884.
Step 6: [Dihydrolipoyllysine-residue succinyltransferase] S-glutaryldihydrolipoyllysine => Glutaryl-CoA. Glutaryl-CoA + Enzyme N6-(dihydrolipoyl)lysine <=> CoA + [Dihydrolipoyllysine-residue succinyltransferase] S-glutaryldihydrolipoyllysine (R02571, EC 2.3.1.61). Catalysed by 2-oxoglutarate dehydrogenase E2 component (dihydrolipoamide succinyltransferase): AGABI2DRAFT_194245 (AGABI2DRAFT194245).
- Alternative to steps 5-6: 2-Oxoadipate => Glutaryl-CoA. 2-Oxoadipate + CoA + NAD+ <=> Glutaryl-CoA + CO2 + NADH + H+ (R01933, EC 1.2.1.-). Catalysed by dihydrolipoyl dehydrogenase: AGABI2DRAFT_193748 (AGABI2DRAFT193748); 2-oxoglutarate dehydrogenase E2 component (dihydrolipoamide succinyltransferase): AGABI2DRAFT_194245; 2-oxoadipate dehydrogenase E1 component: AGABI2DRAFT_179884.
Step 7: New starting compound: Enzyme N6-(dihydrolipoyl)lysine => Enzyme N6-(lipoyl)lysine. Enzyme N6-(dihydrolipoyl)lysine + NAD+ <=> Enzyme N6-(lipoyl)lysine + NADH + H+ (R07618, EC 1.8.1.4). Catalysed by dihydrolipoyl dehydrogenase: AGABI2DRAFT_193748.
Step 8: From the product of step 6: Glutaryl-CoA => Crotonoyl-CoA. Glutaryl-CoA + Electron-transferring flavoprotein <=> Crotonoyl-CoA + Reduced electron-transferring flavoprotein + CO2 (R02488, EC 1.3.8.6). Catalysed by glutaryl-CoA dehydrogenase: AGABI2DRAFT_192796 (AGABI2DRAFT192796).
Step 9: Crotonoyl-CoA => (S)-3-Hydroxybutanoyl-CoA. (S)-3-Hydroxybutanoyl-CoA <=> Crotonoyl-CoA + H2O (R03026, EC 4.2.1.17). Catalysed by enoyl-CoA hydratase: AGABI2DRAFT_192491 (AGABI2DRAFT192491).
Step 10: (S)-3-Hydroxybutanoyl-CoA <=> Acetoacetyl-CoA. Reaction R01975. No gene is listed for this step.

Further reactions:
- 5-Oxopentanoate <=> Glutarate. 5-Oxopentanoate + NAD+ + H2O <=> Glutarate + NADH + H+ (R02401, EC 1.2.1.20). Catalysed by succinate-semialdehyde dehydrogenase / glutarate-semialdehyde dehydrogenase: AGABI2DRAFT_195703 (AGABI2DRAFT195703).
- Acetoacetyl-CoA => Acetyl-CoA. 2 Acetyl-CoA <=> CoA + Acetoacetyl-CoA (R00238, EC 2.3.1.9). Catalysed by acetyl-CoA C-acetyltransferase: AGABI2DRAFT_191802 (AGABI2DRAFT191802).
- L-Lysine => N6-(L-1,3-Dicarboxypropyl)-L-lysine. N6-(L-1,3-Dicarboxypropyl)-L-lysine + NAD+ + H2O <=> L-Lysine + 2-Oxoglutarate + NADH + H+ (R00715, EC 1.5.1.7). Catalysed by saccharopine dehydrogenase (NAD+, L-lysine forming): AGABI2DRAFT_133180 (AGABI2DRAFT133180).
- N6-(L-1,3-Dicarboxypropyl)-L-lysine <=> L-2-Aminoadipate 6-semialdehyde. N6-(L-1,3-Dicarboxypropyl)-L-lysine + NADP+ + H2O <=> L-Glutamate + L-2-Aminoadipate 6-semialdehyde + NADPH + H+ (R02315, EC 1.5.1.10). Catalysed by spermidine synthase / saccharopine dehydrogenase (NADP+, L-glutamate-forming): AGABI2DRAFT_184364 (AGABI2DRAFT184364).
- L-Pipecolate => (S)-2,3,4,5-Tetrahydropyridine-2-carboxylate. L-Pipecolate + Oxygen <=> (S)-2,3,4,5-Tetrahydropyridine-2-carboxylate + Hydrogen peroxide (R02204, EC 1.5.3.7). Catalysed by sarcosine oxidase / L-pipecolate oxidase: AGABI2DRAFT_70165 (AGABI2DRAFT70165).
- Protein lysine => Protein N6-methyl-L-lysine. Protein lysine + S-Adenosyl-L-methionine <=> Protein N6-methyl-L-lysine + S-Adenosyl-L-homocysteine (R03875, EC 2.1.1.355, 2.1.1.359, 2.1.1.360). Catalysed by [histone H3]-lysine9 N-trimethyltransferase SUV39H: AGABI2DRAFT_180791 (AGABI2DRAFT180791), AGABI2DRAFT_146074 (AGABI2DRAFT146074); [histone H3]-lysine79 N-trimethyltransferase: AGABI2DRAFT_190074 (AGABI2DRAFT190074); [histone H3]-lysine36 N-trimethyltransferase: AGABI2DRAFT_76781 (AGABI2DRAFT76781).
- Protein N6-methyl-L-lysine => Protein N6,N6-dimethyl-L-lysine. S-Adenosyl-L-methionine + Protein N6-methyl-L-lysine <=> S-Adenosyl-L-homocysteine + Protein N6,N6-dimethyl-L-lysine (R04866, EC 2.1.1.355, 2.1.1.359, 2.1.1.360, 2.1.1.362). Catalysed by [histone H3]-lysine9 N-trimethyltransferase SUV39H: AGABI2DRAFT_180791, AGABI2DRAFT_146074; [histone H3]-lysine79 N-trimethyltransferase: AGABI2DRAFT_190074; [histone H4]-N-methyl-L-lysine20 N-methyltransferase: AGABI2DRAFT_185465 (AGABI2DRAFT185465); [histone H3]-lysine36 N-trimethyltransferase: AGABI2DRAFT_76781.
- Protein N6,N6-dimethyl-L-lysine => Protein N6,N6,N6-trimethyl-L-lysine. S-Adenosyl-L-methionine + Protein N6,N6-dimethyl-L-lysine <=> S-Adenosyl-L-homocysteine + Protein N6,N6,N6-trimethyl-L-lysine (R04867, EC 2.1.1.355, 2.1.1.359, 2.1.1.360). Catalysed by [histone H3]-lysine9 N-trimethyltransferase SUV39H: AGABI2DRAFT_180791, AGABI2DRAFT_146074; [histone H3]-lysine79 N-trimethyltransferase: AGABI2DRAFT_190074; [histone H3]-lysine36 N-trimethyltransferase: AGABI2DRAFT_76781.
- 4-Trimethylammoniobutanal => 4-Trimethylammoniobutanoate. 4-Trimethylammoniobutanal + NAD+ + H2O <=> 4-Trimethylammoniobutanoate + NADH + H+ (R03283, EC 1.2.1.3). Catalysed by aldehyde dehydrogenase (NAD+): AGABI2DRAFT_73831 (AGABI2DRAFT73831), AGABI2DRAFT_196116 (AGABI2DRAFT196116), AGABI2DRAFT_71215 (AGABI2DRAFT71215), AGABI2DRAFT_196129 (AGABI2DRAFT196129), AGABI2DRAFT_123293 (AGABI2DRAFT123293), AGABI2DRAFT_181641 (AGABI2DRAFT181641), AGABI2DRAFT_212840 (AGABI2DRAFT212840), AGABI2DRAFT_196132 (AGABI2DRAFT196132), AGABI2DRAFT_135276 (AGABI2DRAFT135276), AGABI2DRAFT_195248 (AGABI2DRAFT195248), AGABI2DRAFT_188299 (AGABI2DRAFT188299), AGABI2DRAFT_79306 (AGABI2DRAFT79306), AGABI2DRAFT_148348 (AGABI2DRAFT148348), AGABI2DRAFT_73468 (AGABI2DRAFT73468); aldehyde dehydrogenase family 7 member A1: AGABI2DRAFT_194900.
